Path2Models BMID000000141524: Pyrimidine metabolism
Organism: Thiomonas intermedia (strain K12)
52 reactions and 62 genes.
The model assigns no subsystems; reactions are grouped by the KEGG pathway of their KEGG reaction, so a group may be only a fragment of its pathway. Arrows are two-way because the pipeline did not curate directions.

reaction | equation | compartment | EC | gene rule | PMID
ATP:UMP phosphotransferase | UDP + ADP <-> ATP + UMP(2-) | intracellular | 2.7.4.14, 2.7.4.22, 2.7.4.25, 2.7.4.4 | Tint_2138 or MetaCyc_GH6C_2169_MONOMER | -
UMP:diphosphate phospho-alpha-D-ribosyltransferase | uracil + 5-phosphoribosyl diphosphate <-> diphosphate(3-) + UMP(2-) | intracellular | 2.4.2.9 | Tint_0922 or Tint_2547 or MetaCyc_GH6C_930_MONOMER or MetaCyc_GH6C_2585_MONOMER | -
Orotidine-5'-phosphate:diphosphate phospho-alpha-D-ribosyl-transferase | orotate + 5-phosphoribosyl diphosphate <-> diphosphate(3-) + orotidine 5'-phosphate(3-) | intracellular | 2.4.2.10 | Tint_0054 or MetaCyc_GH6C_54_MONOMER | -
orotidine-5'-phosphate carboxy-lyase (UMP-forming) | H(+) + orotidine 5'-phosphate(3-) <-> CO(2) + UMP(2-) | intracellular | 4.1.1.23 | Tint_2688 or MetaCyc_GH6C_2729_MONOMER | -
Uridine 5'-monophosphate phosphohydrolase | H2O + UMP(2-) <-> uridine + phosphate | intracellular | 3.1.3.1, 3.1.3.2, 3.1.3.25, 3.1.3.31, 3.1.3.5, 3.1.4.16 | Tint_0401 or Tint_0959 or Tint_2767 | -
GTP:uridine 5'-phosphotransferase | H(+) + uridine + GTP <-> H(+) + GDP(2-) + UMP(2-) | intracellular | 2.7.1.48 | - | -
GTP:cytidine 5'-phosphotransferase | H(+) + cytidine + GTP <-> H(+) + GDP(2-) + CMP | intracellular | 2.7.1.-, 2.7.1.48 | - | -
Uridine triphosphate pyrophosphohydrolase | H(+) + diphosphate(3-) + UMP(2-) <-> UTP (3-) + H2O | intracellular | 3.1.3.31, 3.1.4.1, 3.6.1.19, 3.6.1.23, 3.6.1.8, 3.6.1.9 | Tint_2670 | -
UTP:RNA uridylyltransferase | diphosphate(3-) + A 3'-phosphopolynucleotide <-> UTP (3-) + A 3'-phosphopolynucleotide | intracellular | 2.7.7.48, 2.7.7.52, 2.7.7.6 | Tint_2610 or Tint_2664 or Tint_3105 or Tint_3106 | -
polyribonucleotide:phosphate uridylyltransferase | UDP + A 3'-phosphopolynucleotide <-> A 3'-phosphopolynucleotide + phosphate | intracellular | 2.7.7.8 | Tint_2272 | -
CTP:RNA cytidylyltransferase (DNA-directed) | A 3'-phosphopolynucleotide + CTP(3-) <-> diphosphate(3-) + A 3'-phosphopolynucleotide | intracellular | 2.7.7.48, 2.7.7.6 | Tint_2610 or Tint_2664 or Tint_3105 or Tint_3106 | -
polyribonucleotide:phosphate cytidylyltransferase | CDP + A 3'-phosphopolynucleotide <-> A 3'-phosphopolynucleotide + phosphate | intracellular | 2.7.7.8 | Tint_2272 | -
Deoxycytidine triphosphate:DNA deoxynucleotidyltransferase (DNA-directed) | diphosphate(3-) + DNA <-> dCTP(3-) + DNA | intracellular | 2.7.7.7 | Tint_0002 or Tint_0146 or Tint_1063 or Tint_1248 or Tint_1362 or Tint_1479 or Tint_1856 or Tint_2438 or Tint_2578 | -
ATP:dCDP phosphotransferase | H(+) + ATP + dCDP <-> dCTP(3-) + ADP | intracellular | 2.7.4.6 | Tint_1778 or MetaCyc_GH6C_1803_MONOMER | -
dCTP aminohydrolase | H(+) + H2O + dCTP(3-) <-> NH4(+) + dUTP(3-) | intracellular | 3.5.4.13, 3.5.4.14 | Tint_0528 or MetaCyc_GH6C_535_MONOMER | -
dUTP nucleotidohydrolase | H2O + dUTP(3-) <-> H(+) + diphosphate(3-) + dUMP | intracellular | 3.6.1.19, 3.6.1.23 | Tint_0780 or Tint_2670 or MetaCyc_GH6C_788_MONOMER | -
ATP:dUMP phosphotransferase | dUDP + ADP <-> dUMP + ATP | intracellular | 2.7.4.14, 2.7.4.22, 2.7.4.25, 2.7.4.4, 2.7.4.9, 2.7.4.- | Tint_1478 | -
5,10-Methylenetetrahydrofolate:dUMP C-methyltransferase | (6R)-5,10-methylenetetrahydrofolate + dUMP <-> dTMP + dihydrofolate(2-) | intracellular | 2.1.1.45 | Tint_1387 or MetaCyc_GH6C_1404_MONOMER | -
ATP:dTMP phosphotransferase | dTDP + ADP <-> dTMP + ATP | intracellular | 2.7.4.12, 2.7.4.9 | Tint_1478 or MetaCyc_GH6C_1496_MONOMER | -
Thymidylate 5'-phosphohydrolase | H2O + dTMP <-> thymidine + phosphate | intracellular | 3.1.3.35, 3.1.3.5 | Tint_0401 or Tint_0959 or Tint_2767 | -
ATP:thymidine 5'-phosphotransferase | H(+) + dTMP + ADP <-> ATP + thymidine | intracellular | 2.7.1.21 | - | -
thymidine:phosphate deoxy-alpha-D-ribosyltransferase | thymidine + phosphate <-> thymine + 2-deoxy-alpha-D-ribose 1-phosphate(2-) | intracellular | 2.4.2.2, 2.4.2.4 | - | -
deoxythymidine triphosphate:DNA deoxynucleotidyltransferase (DNA-directed) | diphosphate(3-) + DNA <-> dTTP(3-) + DNA | intracellular | 2.7.7.7 | Tint_0002 or Tint_0146 or Tint_1063 or Tint_1248 or Tint_1362 or Tint_1479 or Tint_1856 or Tint_2438 or Tint_2578 | -
ATP:dTDP phosphotransferase | H(+) + dTDP + ATP <-> dTTP(3-) + ADP | intracellular | 2.7.4.6 | Tint_1778 or MetaCyc_GH6C_1803_MONOMER | -
ATP:dUDP phosphotransferase | H(+) + ATP + dUDP <-> dUTP(3-) + ADP | intracellular | 2.7.4.6 | Tint_1778 or MetaCyc_GH6C_1803_MONOMER | -
CTP aminohydrolase | H(+) + H2O + CTP(3-) <-> UTP (3-) + NH4(+) | intracellular | 3.5.4.13 | Tint_0528 | -
UTP:ammonia ligase (ADP-forming) | 2 H(+) + CTP(3-) + ADP + phosphate <-> UTP (3-) + NH4(+) + ATP | intracellular | 6.3.4.2 | Tint_2281 | -
Cytosine aminohydrolase | H(+) + H2O + cytosine <-> NH4(+) + uracil | intracellular | 3.5.4.1 | - | -
Cytidine aminohydrolase | H(+) + H2O + cytidine <-> NH4(+) + uridine | intracellular | 3.5.4.5 | - | -
Uridine:phosphate alpha-D-ribosyltransferase | uridine + phosphate <-> uracil + alpha-D-ribose 1-phosphate(2-) | intracellular | 2.4.2.2, 2.4.2.3 | - | -
ATP:uridine 5'-phosphotransferase | H(+) + ADP + UMP(2-) <-> uridine + ATP | intracellular | 2.7.1.48 | - | -
ATP:UDP phosphotransferase | H(+) + UDP + ATP <-> UTP (3-) + ADP | intracellular | 2.7.4.6 | Tint_1778 | -
UTP:L-glutamine amido-ligase (ADP-forming) | 2 H(+) + CTP(3-) + ADP + L-glutamate + phosphate <-> UTP (3-) + H2O + ATP + L-glutamine zwitterion | intracellular | 6.3.4.2 | Tint_2281 or MetaCyc_GH6C_2316_MONOMER | -
hydrogen-carbonate:L-glutamine amido-ligase (ADP-forming, carbamate-phosphorylating) | H2O + 2 ATP + L-glutamine zwitterion + bicarbonate <-> 2 H(+) + carbamoyl phosphate(2-) + 2 ADP + L-glutamate + phosphate | intracellular | 6.3.5.5 | Tint_1730 or Tint_1732 or MetaCyc_GH6C_1754_MONOMER or MetaCyc_GH6C_1756_MONOMER or MetaCyc_GH6C_2760_MONOMER | -
carbamoyl-phosphate:L-aspartate carbamoyltransferase | H(+) + N-carbamoyl-L-aspartate(2-) + phosphate <-> carbamoyl phosphate(2-) + L-aspartate(1-) | intracellular | 2.1.3.2 | Tint_2548 or MetaCyc_GH6C_2586_MONOMER | -
UTP phosphohydrolase | H(+) + H(+) + UDP + phosphate <-> UTP (3-) + H2O | intracellular | 3.1.3.31, 3.1.3.8, 3.6.1.15, 3.6.1.28, 3.6.1.3, 3.6.1.39, 3.6.1.5, 3.6.1.6, 3.6.1.9, 3.6.3.44, 3.6.4.1, 3.6.4.12, 3.6.4.13, 3.6.4.2, 3.6.4.8, 3.6.4.9 | - | -
UDP phosphohydrolase | UDP + H2O <-> H(+) + UMP(2-) + phosphate | intracellular | 3.1.3.31, 3.6.1.15, 3.6.1.22, 3.6.1.42, 3.6.1.5, 3.6.1.6, 3.6.1.9, 3.6.4.9 | - | -
(S)-dihydroorotate:fumarate oxidoreductase | orotate + succinate(2-) <-> (S)-dihydroorotate + fumarate(2-) | intracellular | 1.3.98.1 | Tint_2314 or MetaCyc_GH6C_2349_MONOMER | -
(S)-dihydroorotate amidohydrolase | H2O + (S)-dihydroorotate <-> H(+) + N-carbamoyl-L-aspartate(2-) | intracellular | 3.5.2.3 | Tint_0355 or Tint_2549 or MetaCyc_GH6C_357_MONOMER | -
(S)-dihydroorotate:quinone oxidoreductase | orotate + a quinol <-> a quinone + (S)-dihydroorotate | intracellular | 1.3.5.2 | Tint_2314 | -
(S)-dihydroorotate:NAD+ oxidoreductase | H(+) + NADH(2-) + orotate <-> (S)-dihydroorotate + NAD(+) | intracellular | 1.3.1.14, 1.3.3.2, 1.3.99.11 | Tint_2314 or MetaCyc_GH6C_2349_MONOMER | -
Cytidine-5'-monophosphate phosphohydrolase | H2O + CMP <-> cytidine + phosphate | intracellular | 3.1.3.1, 3.1.3.2, 3.1.3.5 | Tint_0401 or Tint_0959 or Tint_2767 | -
ATP:cytidine 5'-phosphotransferase | H(+) + CMP + ADP <-> ATP + cytidine | intracellular | 2.7.1.-, 2.7.1.48, 2.7.1.76 | - | -
2'-Deoxycytidine 5'-monophosphate phosphohydrolase | H2O + dCMP(2-) <-> 2'-deoxycytidine + phosphate | intracellular | 3.1.3.-, 3.1.3.5 | Tint_0401 or Tint_0959 or Tint_2767 | -
3-hydroxypropionate:NADP+ oxidoreductase | H(+) + 3-oxopropanoate + NADPH <-> NADP(+) + 3-hydroxypropanoate | intracellular | 1.1.1.-, 1.1.1.298 | Tint_0894 | -
NADPH:oxidized-thioredoxin oxidoreductase | H(+) + thioredoxin disulfide + NADPH <-> thioredoxin + NADP(+) | intracellular | 1.6.4.5, 1.8.1.9 | Tint_1040 or Tint_2417 or MetaCyc_GH6C_2453_MONOMER | -
2'-Deoxyuridine 5'-diphosphate:oxidized-thioredoxin 2'-oxidoreductase | thioredoxin + UDP <-> thioredoxin disulfide + H2O + dUDP | intracellular | 1.17.4.1 | Tint_0486 or Tint_0525 or Tint_0526 or MetaCyc_GH6C_532_MONOMER or MetaCyc_GH6C_492_MONOMER or MetaCyc_GH6C_533_MONOMER | -
2'-Deoxycytidine diphosphate:oxidized-thioredoxin 2'-oxidoreductase | thioredoxin + CDP <-> thioredoxin disulfide + H2O + dCDP | intracellular | 1.17.4.1 | Tint_0486 or Tint_0525 or Tint_0526 or MetaCyc_GH6C_532_MONOMER | -
ATP:CDP phosphotransferase | H(+) + CDP + ATP <-> CTP(3-) + ADP | intracellular | 2.7.4.3, 2.7.4.6 | Tint_1778 or MetaCyc_GH6C_1803_MONOMER | -
CTP phosphohydrolase | H2O + CTP(3-) <-> H(+) + CDP + phosphate | intracellular | 3.1.3.2, 3.1.3.8, 3.1.4.16, 3.1.4.37, 3.6.1.15, 3.6.1.28, 3.6.1.3, 3.6.1.5, 3.6.1.6, 3.6.1.9, 3.6.3.44, 3.6.4.1, 3.6.4.12, 3.6.4.13, 3.6.4.2, 3.6.4.8, 3.6.4.9 | - | -
CDP phosphohydrolase | H2O + CDP <-> H(+) + CMP + phosphate | intracellular | 3.1.3.2, 3.1.3.31, 3.1.4.16, 3.1.4.37, 3.6.1.15, 3.6.1.5, 3.6.1.6, 3.6.1.9, 3.6.4.9 | - | -
ATP:CMP phosphotransferase | CDP + ADP <-> ATP + CMP | intracellular | 2.7.4.14, 2.7.4.25, 2.7.4.3 | - | -